Biosynthesis of various plant secondary metabolites - Heyndrickxia coagulans 36D1
KEGG pathway bag00999
Organism: Heyndrickxia coagulans 36D1 (Prokaryotes > Bacteria > Bacilli > Heyndrickxia)
Genes are placed on KEGG's reference pathway by orthology. The organism may not use every step.
Class: Metabolism > Biosynthesis of other secondary metabolites

[Reactions]
* L-Methionine => S-Adenosyl-L-methionine. Orthophosphate + Diphosphate + S-Adenosyl-L-methionine <=> ATP + L-Methionine + H2O (R00177, EC 2.5.1.6). Catalysed by S-adenosylmethionine synthetase: Bcoa_2418.
* 3-Dehydroshikimate => 3,5-Dehydroshikimate. 3-Dehydroshikimate + NADP+ <=> 3,5-Dehydroshikimate + NADPH + H+ (R12885, EC 1.1.1.25). Catalysed by shikimate dehydrogenase: Bcoa_2743.
